One subsystem of 645463.57.PATRIC.KEGGprot.bhi (csbl/cdifficile_diet_interactions), a genome-scale metabolic model of an organism or community that the file does not name: 14 reactions and 20 genes.
The model file names no subsystems; reactions are grouped by the subsystem or pathway that their identifiers have in BiGG, VMH, KEGG or MetaCyc, so a group may be only a fragment of its pathway.
The model names genes by KEGG entries, such as lbj:LBJ_1632. These are probably homologs, not this organism's own genes.

1. Phsophatidyl-L-serine carboxy-lyase, EC 4.1.1.65
   ps_BS + H+ <=> CO2 + Phosphatidylethanolamine  (cytosol)
   Genes: lbj:LBJ_1632 or lbl:LBL_1850

2. Phosphatidylethanolamine phosphatidohydrolase, EC 3.1.4.4
   H2O + Phosphatidylethanolamine <=> 1,2-diacyl-sn-glycerol 3-phosphate + H+ + Aminoethanol  (cytosol)
   Genes: dex:HWD60_04795

3. Ethanolamine Ammonia-Lyase (Acetaldehyde-Forming), EC 4.3.1.7
   Aminoethanol => NH3 + Acetaldehyde  (cytosol)
   Genes: cdc:CD196_1787 or cdc:CD196_1789 or cdc:CD196_1788

4. Phosphatidylcholine phosphatidohydrolase, EC 3.1.4.4
   Lecithin + H2O <=> Choline + H+ + 1,2-diacyl-sn-glycerol 3-phosphate  (cytosol)
   Genes: dex:HWD60_04795

5. CTP:phosphatidate cytidyltransferase, EC 2.7.7.41
   CTP + 1,2-diacyl-sn-glycerol 3-phosphate <=> PPi + CDP-diacylglycerol  (cytosol)
   Genes: cdf:CD630_21350

6. CDPdiacylglycerol:sn-glycerol-3-phosphate 3-phosphatidyltransferase, EC 2.7.8.5
   CDP-diacylglycerol + Glycerol-3-phosphate <=> Phosphatidylglycerophosphate + CMP + H+  (cytosol)
   Genes: cdf:CD630_13270

7. Phosphatidylglycerophosphate phosphohydrolase, EC 3.1.3.27
   H2O + Phosphatidylglycerophosphate <=> Phosphate + Phosphatidylglycerol  (cytosol)
   Genes: pib:BBD41_25135

8. cardiolipin synthase, EC 2.7.8.-
   2 Phosphatidylglycerol <=> Glycerol + Cardiolipin  (cytosol)
   Genes: caba:SBC2_45820 or anr:Ana3638_18280 or xph:XppCFBP6546_13635 or cdf:CD630_34040 or cdc:CD196_0205

9. Cdp-Diacylglycerol:Phosphatidylglycerol 3-Phosphatidyltransferase, EC 2.7.8.-
   CDP-diacylglycerol + Phosphatidylglycerol <=> Cardiolipin + CMP + H+  (cytosol)
   Genes: cdc:CD196_0441

10. Glycerophosphodiester phosphodiesterase (Glycerophosphoethanolamine), EC 3.1.4.2, 3.1.4.46
   Glycerophosphoethanolamine + H2O => H+ + Glycerol-3-phosphate + Aminoethanol  (cytosol)
   Genes: mana:MAMMFC1_04217 or bcf:bcf_13095 or cdc:CD196_1271 or cdc:CD196_1588

11. 1.1.1.8-RXN, EC 1.1.1.94
   Glycerol-3-phosphate + NAD <=> NADH + H+ + Glycerone-phosphate  (cytosol)
   Genes: cdc:CD196_2471

12. Glycerol-3-Phosphate Dehydrogenase (Nad(P)+)-(Nadp), EC 1.1.1.94
   NADP + Glycerol-3-phosphate <=> NADPH + H+ + Glycerone-phosphate  (cytosol)
   Genes: cdc:CD196_2471

13. CTP:sn-glycerol-3-phosphate cytidylyltransferase, EC 2.7.7.39
   CTP + Glycerol-3-phosphate <=> PPi + CDPglycerol  (cytosol)

14. Sn-Glycero-3-Phosphocholine Glycerophosphohydrolase, EC 3.1.4.2, 3.1.4.46
   Glycerophosphocholine + H2O => H+ + Glycerol-3-phosphate + Choline  (cytosol)
   Genes: mana:MAMMFC1_04217 or bcf:bcf_13095 or cdc:CD196_1271 or cdc:CD196_1588

Subsystem: Glycerophospholipid metabolism